A KEGG organism pathway
Organism: Streptomyces sp. FR-008 (Prokaryotes > Bacteria > Actinomycetota > Streptomyces)
Projected from a reference pathway through KEGG orthologs, so not all of it need apply to this organism.
Only part of this genome's gene assignments is listed here.

Genes
- secE (SFR_4359): preprotein translocase subunit SecE [K03073]
- secG (SFR_5762): preprotein translocase subunit SecG [K03075]
- SFR_4419: preprotein translocase subunit SecY [K03076]
- SFR_1657: fused signal recognition particle receptor [K03110]

The pathway described above: Bacterial secretion system - Streptomyces sp. FR-008
KEGG pathway stfr03070
Class: Environmental Information Processing > Membrane transport

Gram-negative bacteria secrete a wide range of proteins whose functions include biogenesis of organelles, such as pilli and flagella, nutrient acquisition, virulence, and efflux of drugs and other toxins. Six distinct secretion systems have been shown to mediate protein export through the inner and outer membranes of Gram-negative bacteria. These pathways are highly conserved throughout the Gram-negative bacterial species. In Gram-positive bacteria, secreted proteins are commonly translocated across the single membrane by the Sec pathway or the two-arginine (Tat) pathway.
